One subsystem of Path2Models BMID000000141458, a genome-scale metabolic model of Campylobacter jejuni subsp. doylei (strain ATCC BAA-1458 / RM4099 / 269.97): 32 reactions and 30 genes.
The model assigns no subsystems; reactions are grouped by the KEGG pathway of their KEGG reaction, so a group may be only a fragment of its pathway. Arrows are two-way because the pipeline did not curate directions.

1. acetyl-CoA:phosphate acetyltransferase, EC 2.3.1.8
   CoA + acetyl phosphate(2-) <-> acetyl-CoA(4-) + phosphate  (intracellular)
   Genes: JJD26997_1319

2. acetyl-CoA:3-methyl-2-oxobutanoate C-acetyltransferase (thioester-hydrolysing, carboxymethyl-forming), EC 2.3.3.13, 4.1.3.12
   H2O + acetyl-CoA(4-) + 3-methyl-2-oxobutanoate <-> H(+) + CoA + (2S)-2-isopropylmalate(2-)  (intracellular)
   Genes: JJD26997_1386 or JJD26997_2096

3. acetyl adenylate:CoA acetyltransferase, EC 6.2.1.1
   H(+) + AMP + acetyl-CoA(4-) <-> CoA + acetyl AMP  (intracellular)
   Genes: JJD26997_1889

4. ATP:acetate adenylyltransferase, EC 6.2.1.1
   H(+) + acetate + ATP <-> diphosphate(3-) + acetyl AMP  (intracellular)
   Genes: JJD26997_1889

5. diphosphate:acetate phosphotransferase, EC 2.7.2.12
   acetyl phosphate(2-) + phosphate <-> diphosphate(3-) + acetate  (intracellular)
   Genes: JJD26997_1318

6. ATP:acetate phosphotransferase, EC 2.7.2.1, 2.7.2.15
   acetyl phosphate(2-) + ADP <-> acetate + ATP  (intracellular)
   Genes: JJD26997_1318

7. Acetate:CoA ligase (ADP-forming), EC 6.2.1.13
   CoA + acetate + ATP <-> acetyl-CoA(4-) + ADP + phosphate  (intracellular)
   Genes: JJD26997_1889

8. Acetyl-CoA:carbon-dioxide ligase (ADP-forming), EC 6.4.1.2
   H(+) + malonyl-CoA(5-) + ADP + phosphate <-> acetyl-CoA(4-) + ATP + bicarbonate  (intracellular)
   Genes: JJD26997_0140 or JJD26997_0431 or JJD26997_0432 or JJD26997_1494

9. Pyruvate:carbon-dioxide ligase (ADP-forming), EC 6.4.1.1
   pyruvate + ATP + bicarbonate <-> H(+) + oxaloacetate + ADP + phosphate  (intracellular)
   Genes: JJD26997_0745 or JJD26997_0881

10. ATP:oxaloacetate carboxy-lyase (transphosphorylating;phosphoenolpyruvate-forming), EC 4.1.1.49
   CO(2) + ADP + phosphoenolpyruvate <-> ATP + oxaloacetate  (intracellular)
   Genes: JJD26997_0882

11. (S)-malate:NAD+ oxidoreductase, EC 1.1.1.299, 1.1.1.37, 1.1.1.38
   H(+) + NADH(2-) + oxaloacetate <-> NAD(+) + (S)-malate  (intracellular)
   Genes: JJD26997_1398

12. (S)-malate hydro-lyase (fumarate-forming), EC 4.2.1.2
   H2O + fumarate(2-) <-> (S)-malate  (intracellular)
   Genes: JJD26997_0285

13. (S)-Malate:NADP+ oxidoreductase(oxaloacetate-decarboxylating), EC 1.1.1.38, 1.1.1.39, 1.1.1.40, 4.1.1.3
   CO(2) + pyruvate + NADPH <-> NADP(+) + (S)-malate  (intracellular)
   Genes: JJD26997_0435

14. (S)-Malate:(acceptor) oxidoreductase, EC 1.1.5.4, 1.1.99.16
   H(+) + FAD + (S)-malate <-> H(+) + FADH2 + oxaloacetate  (intracellular)
   Genes: JJD26997_1565

15. (S)-Lactate:oxaloacetate oxidoreductase, EC 1.1.99.7
   pyruvate + (S)-malate <-> (S)-lactate + oxaloacetate  (intracellular)
   Genes: JJD26997_0565

16. (S)-Lactate:NAD+ oxidoreductase, EC 1.1.1.27
   H(+) + NADH(2-) + pyruvate <-> (S)-lactate + NAD(+)  (intracellular)
   Genes: JJD26997_0565

17. (S)-lactaldehyde:NAD+ oxidoreductase, EC 1.2.1.-, 1.2.1.21, 1.2.1.22
   H2O + (S)-lactaldehyde + NAD(+) <-> 2 H(+) + NADH(2-) + (S)-lactate  (intracellular)
   Genes: JJD26997_1445

18. (S)-Lactate:ferricytochrome-c 2-oxidoreductase, EC 1.1.2.3
   2 H(+) + pyruvate + 2 ferrocytochrome c <-> (S)-lactate + 2 ferricytochrome c  (intracellular)
   Genes: JJD26997_0565

19. pyruvaldehyde:NAD+ oxidoreductase, EC 1.2.1.22, 1.2.1.23, 1.2.1.8
   H2O + methylglyoxal + NAD(+) <-> 2 H(+) + NADH(2-) + pyruvate  (intracellular)
   Genes: JJD26997_1445

20. (S)-malate:NAD+ oxidoreductase (decarboxylating), EC 1.1.1.38, 1.1.1.39, 1.1.1.40, 4.1.1.3
   NAD(+) + (S)-malate <-> NADH(2-) + CO(2) + pyruvate  (intracellular)
   Genes: JJD26997_0435

21. pyruvate:thiamin diphosphate acetaldehydetransferase (decarboxylating), EC 1.2.4.1, 2.2.1.6, 4.1.1.1
   H(+) + H(+) + pyruvate + Thiamine diphosphate <-> CO(2) + 2-Hydroxyethyl-ThPP  (intracellular)
   Genes: JJD26997_1095 or JJD26997_1096

22. phosphate:oxaloacetate carboxy-lyase (adding phosphate;phosphoenolpyruvate-forming), EC 4.1.1.31
   H(+) + oxaloacetate + phosphate <-> CO(2) + H2O + phosphoenolpyruvate  (intracellular)
   Genes: JJD26997_0882

23. GTP:oxaloacetate carboxy-lyase (adding GTP;phosphoenolpyruvate-forming), EC 4.1.1.32
   H(+) + oxaloacetate + GTP <-> CO(2) + GDP(2-) + phosphoenolpyruvate  (intracellular)
   Genes: JJD26997_0882

24. ITP:oxaloacetate carboxy-lyase (adding ITP; phosphoenolpyruvate-forming), EC 4.1.1.32, 4.1.1.49
   H(+) + CO(2) + phosphoenolpyruvate + IDP <-> ITP(3-) + oxaloacetate  (intracellular)
   Genes: JJD26997_0882

25. oxaloacetate carboxy-lyase (pyruvate-forming), EC 1.1.1.38, 1.1.1.40, 4.1.1.-, 4.1.1.3
   H(+) + oxaloacetate <-> CO(2) + pyruvate  (intracellular)
   Genes: JJD26997_0745 or JJD26997_0881

26. pyruvate:ferredoxin 2-oxidoreductase (CoA-acetylating), EC 1.2.7.-, 1.2.7.1
   H(+) + CO(2) + reduced ferredoxin + acetyl-CoA(4-) <-> CoA + oxidized ferredoxin + pyruvate  (intracellular)
   Genes: JJD26997_1823

27. ATP:pyruvate 2-O-phosphotransferase, EC 2.7.1.40
   pyruvate + ATP <-> H(+) + ADP + phosphoenolpyruvate  (intracellular)
   Genes: JJD26997_1566 or JJD26997_1626

28. NTP:pyruvate O2-phosphotransferase, EC 2.7.1.40
   pyruvate + ribonucleoside triphosphate <-> ribonucleoside diphosphate + phosphoenolpyruvate  (intracellular)
   Genes: JJD26997_1566

29. ATP:pyruvate,water phosphotransferase, EC 2.7.9.2
   H2O + pyruvate + ATP <-> 2 H(+) + AMP + phosphoenolpyruvate + phosphate  (intracellular)
   Genes: JJD26997_1566

30. (S)-malate:NADP+ oxidoreductase, EC 1.1.1.299, 1.1.1.82
   H(+) + oxaloacetate + NADPH <-> NADP(+) + (S)-malate  (intracellular)
   Genes: JJD26997_1398

31. enzyme N6-(dihydrolipoyl)lysine:NAD+ oxidoreductase, EC 1.8.1.4
   H(+) + NADH(2-) + Enzyme N6-(lipoyl)lysine <-> dihydrolipoylprotein + NAD(+)  (intracellular)
   Genes: JJD26997_1392 or JJD26997_1393 or JJD26997_1394 or JJD26997_1395

32. Succinate:ubiquinone oxidoreductase, EC 1.3.5.1
   succinate(2-) + Ubiquinone <-> Ubiquinol + fumarate(2-)  (intracellular)
   Genes: JJD26997_1547 or JJD26997_1548 or JJD26997_1549

Subsystem: Pyruvate metabolism